Cholesterol metabolism in Staphylococcus aureus M0280
Subsystem of AGORA2 Staphylococcus aureus M0280, a genome-scale metabolic model of Staphylococcus aureus M0280, version 2.01. It holds 6 reactions and 5 genes.

1. Dimethylallyltranstransferase (DMATT), EC 2.5.1.1
   Dimethylallyl diphosphate + Isopentenyl diphosphate => Geranyl diphosphate + Diphosphate  (cytosol)
   Genes: unknown gene and UGO_RS07850 and unknown genes

2. Geranyltranstransferase (GRTT), EC 2.5.1.10
   Geranyl diphosphate + Isopentenyl diphosphate => Farnesyl diphosphate + Diphosphate  (cytosol)
   Genes: unknown gene and UGO_RS07850 and unknown genes

3. farnesyl-diphosphate:farnesyl-diphosphate farnesyltransferase (4,4-diapophytoene forming) (FRDPFT)
   2 Farnesyl diphosphate => Dehydrosqualene + 2 Diphosphate  (cytosol)
   Genes: UGO_RS13200

4. Farnesyltranstransferase (FRTT), EC 2.5.1.29
   Farnesyl diphosphate + Isopentenyl diphosphate => 2-trans,6-trans,10-trans-geranylgeranyl diphosphate(3-) + Diphosphate  (cytosol)
   Genes: UGO_RS07285 or UGO_RS07295

5. Farnesyltranstransferase (Trans, Trans, Cis-Geranylgeranyl Diphosphate-Generating) (FT), EC 2.5.1.-
   Farnesyl diphosphate + Isopentenyl diphosphate => Diphosphate + trans,trans,cis-Geranylgeranyl diphosphate  (cytosol)
   Genes: UGO_RS06260

6. (R)-Mevalonate:NADP+ Oxidoreductase (Coa Acylating) (r0488), EC 1.1.1.34
   CoA + (R)-mevalonate + 2 NADP+ <=> 2 H+ + Hydroxymethylglutaryl-CoA + 2 NADPH  (cytosol)